One subsystem of AGORA2 Klebsiella pneumoniae subsp pneumoniae KPNIH20, a genome-scale metabolic model of Klebsiella pneumoniae subsp pneumoniae KPNIH20, version 2.01: 10 reactions and 9 genes.
Reactions are grouped by the subsystem they have in other AGORA2 strains.

1. UDP-apiose:apigenin 7-O-beta-D-glucoside 2-O-beta-D-apiofuranosyltransferase
   Apigenin 7-O-beta-D-glucoside + UDP-apiose <=> Apigenin 7-O-[beta-D-apiosyl-(1->2)-beta-D-glucoside] + H+ + UDP  (cytoplasm)
   Genes: KPNIH20_RS23225

2. arabinotriose arabinosidase, periplasmatic
   Arabinotriose + 2 H2O => 3 L-arabinose  (periplasm)

3. ATP:L-arabinose 1-phosphotransferase
   L-arabinose + ATP <=> ADP + beta-L-Arabinose 1-phosphate  (cytoplasm)
   Genes: KPNIH20_RS09360 or WP_002882885.1

4. a-galactosidase (stachyose), EC 3.2.1.22
   H2O + Stachyose <=> D-Galactose + Raffinose  (cytoplasm)
   Genes: KPNIH20_RS09410 or WP_004151861.1 or KPNIH20_RS10650
   MetaNetX MNXR35877

5. Raffinose galactohydrolase, EC 3.2.1.22
   H2O + Raffinose => D-Galactose + Sucrose  (cytoplasm)
   Genes: KPNIH20_RS10650 or KPNIH20_RS09410 or WP_004151861.1
   MetaNetX MNXR32322

6. sucrose hydrolyzing enzyme, EC 3.2.1.26
   H2O + Sucrose => D-Fructose + D-glucose  (cytoplasm)
   MetaNetX MNXR93687

7. raffinose hydrolyzing enzyme, EC 3.2.1.26
   H2O + Raffinose => D-Fructose + Melibiose  (cytoplasm)
   MetaNetX MNXR84097

8. a-galactosidase (melibiose), EC 3.2.1.22
   H2O + Melibiose => D-Galactose + D-glucose  (cytoplasm)
   Genes: KPNIH20_RS10650 or KPNIH20_RS09410 or WP_004151861.1
   MetaNetX MNXR93706

9. Vicianin hydrolase
   Benzaldehyde cyanohydrin + Vicianose <=> H2O + (R)-Vicianin  (cytoplasm)
   Genes: KPNIH20_RS14595 or KPNIH20_RS14940 or KPNIH20_RS12295

10. Xylotetraose degradation
   4 H2O + Xylooligosaccharide, xylotetraose => 4 aldehydo-D-xylose  (cytoplasm)

Genes: KPNIH20_RS23225, KPNIH20_RS09360, WP_002882885.1, KPNIH20_RS10650, KPNIH20_RS09410, WP_004151861.1, KPNIH20_RS14595, KPNIH20_RS14940, KPNIH20_RS12295

Subsystem: Plant polysaccharide degradation